Heme and Siroheme Biosynthesis in Escherichia coli K-12
Subsystem of Escherichia coli K12 SEED model (ModelSEED/ProjectNotebooks), a genome-scale metabolic model of Escherichia coli K-12. It holds 13 reactions and 10 genes.

- 2 H+ + Siroheme <-> Sirohydrochlorin + Fe2+ in the cytosol. S-Adenosyl-L-methionine:uroporphyrin-III C-methyltransferase (EC 4.99.1.4), encoded by peg.3303.
- NAD + Precorrin 2 <-> NADH + H+ + Sirohydrochlorin in the cytosol. S-Adenosyl-L-methionine:uroporphyrin-III C-methyltransferase (EC 1.3.1.76), encoded by peg.3303.
- Protoporphyrin + Fe2+ <-> Heme + 2 H+ in the cytosol. Protoporphyrin ferro-lyase (EC 4.99.1.1), encoded by peg.471.
- NADPH + H+ + L-Glutamyl-tRNA-Glu <-> NADP + L-Glutamate1-semialdehyde + tRNA-Glu in the cytosol. L-glutamate-semialdehyde: NADP+ (EC 1.2.1.70), encoded by peg.1196.
- 5-Aminolevulinate <-> L-Glutamate1-semialdehyde in the cytosol. (S)-4-Amino-5-oxopentanoate 4,5-aminomutase (EC 5.4.3.8), encoded by peg.155.
- 2 5-Aminolevulinate -> 2 H2O + H+ + Porphobilinogen in the cytosol. 5-Aminolevulinate hydro-lyase(adding 5-aminolevulinate and (EC 4.2.1.24), encoded by peg.366.
- H2O + 4 Porphobilinogen -> 4 NH3 + Hydroxymethylbilane in the cytosol. Porphobilinogen ammonia-lyase (polymerizing) (EC 2.5.1.61), encoded by peg.3730.
- Hydroxymethylbilane <-> H2O + UroporphyrinogenIII in the cytosol. Hydroxymethylbilane hydro-lyase(cyclizing) (EC 4.2.1.75), encoded by peg.3729.
- 4 H+ + UroporphyrinogenIII <-> 4 CO2 + CoproporphyrinogenIII in the cytosol. Uroporphyrinogen-III carboxy-lyase (EC 4.1.1.37), encoded by peg.3910.
- O2 + 2 H+ + CoproporphyrinogenIII <-> 2 H2O + 2 CO2 + ProtoporphyrinogenIX in the cytosol. Coproporphyrinogen:oxygen oxidoreductase(decarboxylating) (EC 1.3.3.3), encoded by peg.2404.
- 2 S-Adenosyl-L-methionine + CoproporphyrinogenIII <-> 2 CO2 + 2 L-Methionine + ProtoporphyrinogenIX + 2 5'-Deoxyadenosine in the cytosol. coproporphyrinogen-III:S-adenosyl-L-methionine (EC 1.3.99.22), encoded by peg.3787.
- 2 S-Adenosyl-L-methionine + UroporphyrinogenIII <-> 2 S-Adenosyl-homocysteine + 2 H+ + Precorrin 2 in the cytosol. S-Adenosyl-L-methionine:uroporphyrin-III C-methyltransferase (EC 2.1.1.107), encoded by peg.3303.
- 4 H+ + UroporphyrinogenI <-> 4 CO2 + CoproporphyrinogenI in the cytosol. Uroporphyrinogen I carboxy-lyase (EC 4.1.1.37), encoded by peg.3910.